Pathway: Bacterial secretion system - Rhodococcus sp. WB1
KEGG pathway rhow03070
Organism: Rhodococcus sp. WB1 (Prokaryotes > Bacteria > Actinomycetota > Rhodococcus)
The steps and any description are KEGG's general ones. This genome's genes are matched to them by orthology.
Class: Environmental Information Processing > Membrane transport

## Genes
A4U64_12210: protein-export membrane protein SecD [K03072]
A4U64_12205: protein-export membrane protein SecF [K03074]
A4U64_05730: preprotein translocase subunit SecE [K03073]
A4U64_11590: preprotein translocase subunit SecG [K03075]
A4U64_06570: preprotein translocase subunit SecY [K03076]
A4U64_12215: preprotein translocase subunit YajC [K03210]
A4U64_24535: membrane protein insertase YidC [K03217]
A4U64_07565: preprotein translocase subunit SecA [K03070; EC 7.4.2.8]
A4U64_13365: signal recognition particle-docking protein FtsY [K03110]
A4U64_13345: signal recognition particle protein [K03106; EC 3.6.5.4]
A4U64_10985: preprotein translocase subunit TatA [K03116]
A4U64_14750: preprotein translocase [K03116]
A4U64_16130: twin arginine-targeting protein translocase TatB [K03117]
A4U64_10980: twin arginine-targeting protein translocase TatC [K03118]
